# Cardiolipin Biosynthesis CL(16:0/19:0/i-22:0/25:0) (SMP0206905)

Organism: Homo sapiens
Category: Metabolic

## Description
Cardiolipin (CL) is an important component of the inner mitochondrial membrane where it constitutes about 20% of the total lipid composition. It is essential for the optimal function of numerous enzymes that are involved in mitochondrial energy metabolism (Wikipedia). Cardiolipin biosynthesis occurs mainly in the mitochondria, but there also exists an alternative synthesis route for CDP-diacylglycerol that takes place in the endoplasmic reticulum. This second route may supplement this pathway. All membrane-localized enzymes are coloured dark green in the image. First, dihydroxyacetone phosphate (or glycerone phosphate) from glycolysis is used by the cytosolic enzyme glycerol-3-phosphate dehydrogenase [NAD(+)] to synthesize sn-glycerol 3-phosphate. Second, the mitochondrial outer membrane enzyme glycerol-3-phosphate acyltransferase esterifies an acyl-group to the sn-1 position of sn-glycerol 3-phosphate to form 1-acyl-sn-glycerol 3-phosphate (lysophosphatidic acid or LPA). Third, the enzyme 1-acyl-sn-glycerol-3-phosphate acyltransferase converts LPA into phosphatidic acid (PA or 1,2-diacyl-sn-glycerol 3-phosphate) by esterifying an acyl-group to the sn-2 position of the glycerol backbone. PA is then transferred to the inner mitochondrial membrane to continue cardiolipin synthesis. Fourth, magnesium-dependent phosphatidate cytidylyltransferase catalyzes the conversion of PA into CDP-diacylglycerol. Fifth, CDP-diacylglycerol--glycerol-3-phosphate 3-phosphatidyltransferase synthesizes phosphatidylglycerophosphate (PGP). Sixth, phosphatidylglycerophosphatase and protein-tyrosine phosphatase dephosphorylates PGP to form phosphatidylglycerol (PG). Last, cardiolipin synthase catalyzes the synthesis of cardiolipin by transferring a phosphatidyl group from a second CDP-diacylglycerol to PG. It requires a divalent metal cation cofactor.

## References
PMID 16678169, PMID 21173190, PMID 22409430, PMID 16460752, PMID 24549054, PMID 7772607, PMID 14702039, PMID 17974005